Alternate Carbon Metabolism in an organism or community that the file does not name
Subsystem of SRR9220570.asm1 (Gibbons-Lab/2021_microbiome_course_data), a genome-scale metabolic model of an organism or community that the file does not name. It holds 98 reactions and 73 genes.
The model file names no subsystems; reactions are grouped by the subsystem or pathway that their identifiers have in BiGG, VMH, KEGG or MetaCyc, so a group may be only a fragment of its pathway.

reaction | equation | compartment | EC | gene rule | PMID
S-Propane-1,2-diol facilitated transport | (S)-Propane-1,2-diol [extracellular space] <-> (S)-Propane-1,2-diol [cytosol] | several | - | k141_23_6 | -
Lacaldehyde reductase (S-propane-1,2-diol forming) | H+ + L-Lactaldehyde + NADH <-> (S)-Propane-1,2-diol + NAD+ | cytosol | 1.1.1.77 | k141_19_349 or k141_29_382 or k141_29_50 or k141_29_58 | -
2-dehydro-3-deoxy-D-arabinonate Aldolase | 2-dehydro-3-deoxy-D-arabinonate <-> Glycolaldehyde + Pyruvate | cytosol | - | k141_12_21 | -
Alpha-amylase (periplasm) | 1,4-alpha-D-glucan -> Maltohexaose | periplasm | - | k141_13_84 | -
Arbutin 6-phosphate glucohydrolase | Arbutin 6-phosphate + H2O -> D-Glucose 6-phosphate + Hydroquinone | cytosol | 3.2.1.86 | k141_3_6 | -
Phosphoglucomutase | D-Glucose 1-phosphate <-> D-Glucose 6-phosphate | cytosol | 5.4.2.2, 5.4.2.5, 5.4.2.8 | k141_12_3 or k141_19_305 or k141_26_10 | -
N-acetylmuramate 6-phosphate hydrolase | N-acetylmuramate 6-phosphate + H2O -> N-Acetyl-D-glucosamine 6-phosphate + D-Lactate | cytosol | 4.2.1.126 | - | -
N-acetylglucosamine-6-phosphate deacetylase | N-Acetyl-D-glucosamine 6-phosphate + H2O -> Acetate + D-Glucosamine 6-phosphate | cytosol | 3.5.1.25 | k141_6_27 | -
Glucosamine-6-phosphate deaminase | D-Glucosamine 6-phosphate + H2O -> D-Fructose 6-phosphate + Ammonium | cytosol | 3.5.99.6 | k141_6_28 | -
D-fructose 6-phosphate phosphatase | D-Fructose 6-phosphate + H2O -> D-Fructose + Phosphate | cytosol | - | k141_29_498 or k141_9_21 | -
Hexokinase (D-fructose:ATP) | ATP + D-Fructose -> ADP + D-Fructose 6-phosphate + H+ | cytosol | 2.7.1.1, 2.7.1.4 | k141_16_1 or k141_6_30 or k141_6_34 | -
Mannose-6-phosphate isomerase | D-Mannose 6-phosphate <-> D-Fructose 6-phosphate | cytosol | 5.3.1.8 | k141_29_282 or k141_29_324 | -
Sorbitol-6-phosphate dehydrogenase | NAD+ + D-Sorbitol 6-phosphate <-> D-Fructose 6-phosphate + H+ + NADH | cytosol | 1.1.1.140 | - | -
Xylose isomerase | D-Glucose <-> D-Fructose | cytosol | 5.3.1.5 | k141_28_37 | -
N-acetylmannosamine 6-phosphate epimerase | N-Acetyl-D-mannosamine 6-phosphate <-> N-Acetyl-D-glucosamine 6-phosphate | cytosol | 5.1.3.9 | - | -
Adenosine hydrolase | Adenosine + H2O -> Adenine + D-Ribose | cytosol | 3.2.2.1, 3.2.2.7, 3.2.2.8 | k141_29_59 | -
Ribokinase | ATP + D-Ribose -> ADP + H+ + Alpha-D-Ribose 5-phosphate | cytosol | 2.7.1.15 | k141_16_1 | -
Phosphopentomutase | Alpha-D-Ribose 1-phosphate <-> Alpha-D-Ribose 5-phosphate | cytosol | 5.4.2.2, 5.4.2.7 | k141_12_3 or k141_19_305 | -
Ribose 5-phosphate phosphatase | H2O + Alpha-D-Ribose 5-phosphate -> Phosphate + D-Ribose | cytosol | - | k141_29_498 or k141_9_21 | -
Alcohol dehydrogenase (methanol) | Methanol + NAD+ <-> Formaldehyde + H+ + NADH | cytosol | 1.1.1.244 | k141_19_349 or k141_29_382 or k141_29_50 | -
Alcohol dehydrogenase (glycerol) | D-Glyceraldehyde + H+ + NADH <-> Glycerol + NAD+ | cytosol | 1.1.1.21, 1.1.1.72 | k141_19_261 or k141_19_349 or k141_29_382 or k141_29_58 | -
Alcohol dehydrogenase (butanol) | Butanol + NAD+ <-> Butanal + H+ + NADH | cytosol | 1.1.1.- | k141_19_261 or k141_19_349 | -
Aldehyde dehydrogenase (butanal, NAD) | Butanal + H2O + NAD+ -> Butyrate (n-C4:0) + 2 H+ + NADH | cytosol | - | - | -
Aldehyde dehydrogenase (phenylacetaldehyde, NAD) | H2O + NAD+ + Phenylacetaldehyde <-> 2 H+ + NADH + Phenylacetic acid | cytosol | 1.2.1.39, 1.2.1.5 | - | -
N-acetyl-D-mannosamine kinase | N-Acetyl-D-mannosamine + ATP -> N-Acetyl-D-mannosamine 6-phosphate + ADP + H+ | cytosol | 2.7.1.60 | k141_19_378 or k141_28_27 or k141_6_34 | -
L-arabinose isomerase | L-Arabinose <-> L-Ribulose | cytosol | 5.3.1.4, 5.3.1.5 | k141_23_67 | -
L-ribulokinase (L-ribulose) | ATP + L-Ribulose -> ADP + H+ + L-Ribulose 5-phosphate | cytosol | 2.7.1.16 | k141_23_65 | -
L-ribulose-phosphate 4-epimerase | L-Ribulose 5-phosphate <-> D-Xylulose 5-phosphate | cytosol | 5.1.3.4 | k141_23_66 or k141_29_458 | -
L-ascorbate 6-phosphate lactonase | L-ascorbate-6-phosphate + H2O -> 3-keto-L-gulonate-6-phosphate + H+ | cytosol | 3.1.1.- | - | -
3-keto-L-gulonate 6-phosphate decarboxylase | 3-keto-L-gulonate-6-phosphate + H+ -> CO2 + L-Xylulose 5-phosphate | cytosol | 4.1.1.85 | - | -
L-xylulose 5-phosphate 3-epimerase | L-Xylulose 5-phosphate -> L-Ribulose 5-phosphate | cytosol | 5.-.-.-, 5.1.3.22 | - | -
6-phospho-beta-glucosidase | 6-Phospho-beta-D-glucosyl-(1,4)-D-glucose + H2O -> D-Glucose 6-phosphate + D-Glucose | cytosol | - | k141_3_6 | -
3,5-cyclic-nucleotide phosphodiesterase | Cyclic diguanosine monophosphate + H2O -> 5-Phosphoguanylyl(3->5)guanosine + H+ | cytosol | - | k141_19_348 or k141_25_7 or k141_29_113 | -
Cytidine hydrolase | Cytidine + H2O -> Cytosine + D-Ribose | cytosol | 3.2.2.3, 3.2.2.8 | k141_29_59 | -
Diacetylchitobiose-6-phosphate hydrolase | Diacetylchitobiose-6-phosphate + H2O -> N-Acetyl-D-glucosamine 6-phosphate + N-Acetyl-D-glucosamine | cytosol | - | - | -
2-dehydro-3-deoxygluconokinase | 2-Dehydro-3-deoxy-D-gluconate + ATP -> 2-Dehydro-3-deoxy-D-gluconate 6-phosphate + ADP + H+ | cytosol | 2.7.1.178, 2.7.1.45 | k141_9_124 | -
Dihydroxyacetone phosphotransferase | Dihydroxyacetone + Phosphoenolpyruvate -> Dihydroxyacetone phosphate + Pyruvate | cytosol | 2.7.1.121 | k141_19_103 | -
L-fuculose 1-phosphate aldolase | L-Fuculose 1-phosphate <-> Dihydroxyacetone phosphate + L-Lactaldehyde | cytosol | 4.1.2.17 | k141_23_66 | -
Glycerol-3-phosphate dehydrogenase (NADP) | Glycerol 3-phosphate + NADP+ <-> Dihydroxyacetone phosphate + H+ + NADPH | cytosol | 1.1.1.94 | k141_19_121 | -
Lacaldehyde reductase (S-propane-1,2-diol forming) | H+ + L-Lactaldehyde + NADPH -> (S)-Propane-1,2-diol + NADP+ | cytosol | - | k141_29_382 | -
2,5-diketo-D-gluconate reductase | 2,5-diketo-D-gluconate + H+ + NADPH -> 2-Dehydro-L-gulonate + NADP+ | cytosol | - | k141_19_161 or k141_25_5 | -
2-Dehydro-L-gulonate reductase to gluconate (NADH) | 2-Dehydro-L-gulonate + H+ + NADH -> D-Gluconate + NAD+ | cytosol | - | - | -
5-keto-D-gluconate 5-reductase | D-Gluconate + NAD+ <-> 5-Dehydro-D-gluconate + H+ + NADH | cytosol | - | - | -
L-idonate 5-dehydrogenase | 5-Dehydro-D-gluconate + H+ + NADH <-> L-Idonate + NAD+ | cytosol | 1.1.1.264, 1.1.1.366 | - | -
Gluconokinase | ATP + D-Gluconate -> 6-Phospho-D-gluconate + ADP + H+ | cytosol | 2.7.1.12 | k141_19_136 or k141_23_65 | -
Phosphogluconate phosphatase | 6-Phospho-D-gluconate + H2O -> D-Gluconate + Phosphate | cytosol | - | k141_26_10 | -
Deoxyribokinase | ATP + Deoxyribose -> 2-Deoxy-D-ribose 5-phosphate + ADP + H+ | cytosol | 2.7.1.15 | k141_16_1 | -
Deoxyribose-phosphate aldolase | 2-Deoxy-D-ribose 5-phosphate -> Acetaldehyde + Glyceraldehyde 3-phosphate | cytosol | 4.1.2.4 | - | -
D-fructose 1-phosphate phosphatase | D-Fructose 1-phosphate + H2O -> D-Fructose + Phosphate | cytosol | - | k141_29_498 or k141_9_21 | -
Beta-fructofuranosidase | H2O + Sucrose 6-phosphate -> D-Fructose + D-Glucose 6-phosphate | cytosol | 3.2.1.26 | k141_9_190 | -
Glycerol 2-phosphate phosphatase (periplasmic) | Glycerol 2-phosphate + H2O -> Glycerol + Phosphate | periplasm | 3.1.3.19 | k141_26_17 | -
A-galactosidase (melibiose) | H2O + Melibiose -> D-Galactose + D-Glucose | cytosol | 3.2.1.22 | k141_17_10 or k141_25_17 or k141_26_31 | -
Galactokinase | ATP + D-Galactose <-> ADP + Alpha-D-Galactose 1-phosphate + H+ | cytosol | 2.7.1.6 | k141_5_57 | -
UDPglucose--hexose-1-phosphate uridylyltransferase | Alpha-D-Galactose 1-phosphate + UDPglucose <-> D-Glucose 1-phosphate + UDPgalactose | cytosol | 2.7.7.12 | k141_5_56 | -
Maltodextrin phosphorylase (maltopentaose) | Maltopentaose + Phosphate <-> D-Glucose 1-phosphate + Maltotetraose | cytosol | 2.4.1.1 | k141_13_45 | -
Maltodextrin phosphorylase (maltohexaose) | Maltohexaose + Phosphate <-> D-Glucose 1-phosphate + Maltopentaose | cytosol | 2.4.1.1 | k141_13_45 | -
Maltodextrin phosphorylase (maltoheptaose) | Maltoheptaose + Phosphate <-> D-Glucose 1-phosphate + Maltohexaose | cytosol | 2.4.1.1 | k141_13_45 | -
Amylomaltase (maltohexaose) | Maltose + Maltohexaose -> D-Glucose + Maltoheptaose | cytosol | 2.4.1.25 | k141_19_252 or k141_26_32 | -
Maltodextrin glucosidase (maltoheptaose) | H2O + Maltoheptaose -> D-Glucose + Maltohexaose | cytosol | 3.2.1.20 | k141_17_5 or k141_25_17 or k141_26_31 | -
Maltodextrin glucosidase (maltohexaose) | H2O + Maltohexaose -> D-Glucose + Maltopentaose | cytosol | 3.2.1.20 | k141_17_5 or k141_25_17 or k141_26_31 | -
Amylomaltase (maltopentaose) | Maltose + Maltopentaose -> D-Glucose + Maltohexaose | cytosol | 2.4.1.25 | k141_19_252 or k141_26_32 | -
Maltodextrin glucosidase (maltopentaose) | H2O + Maltopentaose -> D-Glucose + Maltotetraose | cytosol | 3.2.1.20, 3.2.1.74 | k141_17_5 or k141_25_17 or k141_26_31 | -
Amylomaltase (maltotetraose) | Maltose + Maltotetraose -> D-Glucose + Maltopentaose | cytosol | 2.4.1.25 | k141_19_252 or k141_26_32 | -
Maltodextrin glucosidase (maltotetraose) | H2O + Maltotetraose -> D-Glucose + Maltotriose | cytosol | - | k141_17_5 or k141_25_17 or k141_26_31 | -
Amylomaltase (maltotriose) | Maltose + Maltotriose -> D-Glucose + Maltotetraose | cytosol | 2.4.1.25 | k141_19_252 or k141_26_32 | -
Maltodextrin glucosidase (maltotriose) | H2O + Maltotriose -> D-Glucose + Maltose | cytosol | 3.2.1.20 | k141_17_5 or k141_25_17 or k141_26_31 | -
Maltose trehalose isomerase | Trehalose <-> Maltose | cytosol | 5.4.99.16 | k141_13_84 or k141_17_5 or k141_26_39 | -
UDPglucose 4-epimerase | UDPglucose <-> UDPgalactose | cytosol | 5.1.3.2 | k141_19_337 or k141_20_13 | -
Galactitol-1-phosphate dehydrogenase | Galactitol 1-phosphate + NAD+ <-> H+ + NADH + D-Tagatose 6-phosphate | cytosol | 1.1.1.251 | k141_29_382 | -
3-hydroxyadipyl-CoA dehydrogenase (NAD+) | (3S)-3-Hydroxyadipyl-CoA + NAD+ <-> H+ + NADH + 3-Oxoadipyl-CoA | cytosol | 1.1.1.157, 1.1.1.35 | k141_29_239 | -
Hydroxypyruvate isomerase | Hydroxypyruvate <-> 2-Hydroxy-3-oxopropanoate | cytosol | 5.3.1.22 | - | -
Hydroxypyruvate reductase (NADH) | H+ + Hydroxypyruvate + NADH -> (R)-Glycerate + NAD+ | cytosol | 1.1.1.26, 1.1.1.29, 1.1.1.81 | k141_19_249 or k141_9_140 or k141_9_145 | -
Hydroxypyruvate reductase (NADPH) | H+ + Hydroxypyruvate + NADPH -> (R)-Glycerate + NADP+ | cytosol | 1.1.1.79, 1.1.1.81 | k141_19_249 or k141_9_140 | -
B-galactosidase | H2O + Lactose -> D-Galactose + D-Glucose | cytosol | 3.2.1.108, 3.2.1.23 | k141_21_31 or k141_26_1 or k141_29_2 or k141_9_230 or k141_9_245 | -
B-galactosidase | H2O + Lactose -> D-Galactose + D-Glucose | periplasm | 3.2.1.108, 3.2.1.23 | k141_9_234 | -
Malate decarboxylating oxidoreductase (decarboxylating) | D-Malate + NAD+ -> CO2 + NADH + Pyruvate | cytosol | 1.1.1.83 | k141_5_48 | -
3-Methylbutanoyl-CoA:(acceptor) 2,3-oxidoreductase | FAD + Isovaleryl-CoA <-> 3-Methylbut-2-enoyl-CoA + FADH2 | cytosol | 1.3.8.4, 1.3.8.7, 1.3.99.10 | - | -
2-methylcitrate dehydratase | 2-Methylcitrate -> Cis-2-Methylaconitate + H2O | cytosol | 4.2.1.79 | - | -
2-methylisocitrate dehydratase | Cis-2-Methylaconitate + H2O <-> Methylisocitrate | cytosol | 4.2.1.99 | k141_9_81 | -
Methylmalonyl-CoA decarboxylase | H+ + (S)-Methylmalonyl-CoA -> CO2 + Propanoyl-CoA | cytosol | 4.1.1.41, 4.1.1.9 | k141_19_192 | -
Phosphate acetyltransferase | Phosphate + Propanoyl-CoA -> CoA + Propanoyl phosphate | cytosol | 2.3.1.222, 2.3.1.8 | k141_29_252 | -
Propionate kinase | ADP + Propanoyl phosphate <-> ATP + Propionate (n-C3:0) | cytosol | 2.7.2.15 | k141_29_253 | -
2-Oxobutanoate formate lyase | 2-Oxobutanoate + CoA -> Formate + Propanoyl-CoA | cytosol | 2.3.1.54 | k141_9_17 or (k141_9_16 and k141_9_17) | -
Formyl-CoA Transferase | Formyl-CoA(4-) + Oxalate <-> Formate + Oxalyl-CoA | cytosol | 2.8.3.16 | k141_23_41 | -
Oxalyl-CoA decarboxylase | H+ + Oxalyl-CoA -> CO2 + Formyl-CoA(4-) | cytosol | 4.1.1.8 | k141_23_39 | -
Phosphoglycolate phosphatase | 2-Phosphoglycolate + H2O -> Glycolate + Phosphate | cytosol | 3.1.3.18 | k141_26_10 or k141_29_498 | -
Phosphomannomutase | D-Mannose 1-phosphate <-> D-Mannose 6-phosphate | cytosol | 5.4.2.8 | k141_12_3 or k141_19_305 or k141_29_282 | -
Mannose 6-phosphate phosphatase | H2O + D-Mannose 6-phosphate -> D-Mannose + Phosphate | cytosol | - | k141_9_21 | -
Hexokinase (D-mannose:ATP) | ATP + D-Mannose -> ADP + H+ + D-Mannose 6-phosphate | cytosol | 2.7.1.1, 2.7.1.7 | k141_6_30 | -
Propane-1,2-diol:NADP+ 1-oxidoreductase | H+ + D-Lactaldehyde + NADPH -> (R)-Propane-1,2-diol + NADP+ | cytosol | 1.1.1 | k141_25_5 or k141_29_382 | -
Ribose 5-phosphate phosphatase | H2O + Alpha-D-Ribose 5-phosphate -> Phosphate + D-Ribose | periplasm | - | k141_26_17 | -
Ribulose-5-Phosphate Phosphatase | H2O + D-Ribulose 5-phosphate -> Phosphate + D-Ribulose | cytosol | - | k141_29_498 | -
Sucrose hydrolyzing enzyme | H2O + Sucrose -> D-Fructose + D-Glucose | cytosol | 2.4.1.10, 2.4.1.4, 2.4.1.9, 3.2.1.10, 3.2.1.20, 3.2.1.26, 3.2.1.48 | k141_17_5 or k141_9_190 | -
Taurine dioxygenase | 2-Oxoglutarate + O2 + Taurine -> Aminoacetaldehyde + CO2 + H+ + Sulfite + Succinate | cytosol | 1.14.11.17 | - | -
Trehalose-6-phosphate hydrolase | H2O + Alpha,alpha'-Trehalose 6-phosphate -> D-Glucose 6-phosphate + D-Glucose | cytosol | 3.2.1.122, 3.2.1.93 | k141_17_5 | -
Uridine hydrolase | H2O + Uridine -> D-Ribose + Uracil | cytosol | 3.2.2.3 | k141_29_59 | -
Xylose isomerase | D-Xylose <-> D-Xylulose | cytosol | 5.3.1.5 | k141_28_37 | -
Xylulokinase | ATP + D-Xylulose -> ADP + H+ + D-Xylulose 5-phosphate | cytosol | 2.7.1.17 | k141_19_377 or k141_23_65 or k141_28_28 | -